One subsystem of MEint10152Balanced (celawson87/reverseEcology), a genome-scale metabolic model of an organism or community that the file does not name: 4 reactions and 2 genes.

- O2 + S-Dihydroorotate -> H2O2 + Orotate in the cytoplasm. (S)-Dihydroorotate:oxygen oxidoreductase (EC 1.3.3.1, 1.3.99.11), encoded by kb|g.236126.CDS.1816.
- Ubiquinone-8 + S-Dihydroorotate -> Ubiquinol-8 + Orotate in the cytoplasm. dihydoorotic acid dehydrogenase (quinone8) (EC 1.3.3.1), encoded by kb|g.236126.CDS.1816.
- PPi + Orotidylic acid -> PRPP + Orotate in the cytoplasm. Orotidine-5'-phosphate:pyrophosphate phosphoribosyltransferase (EC 2.4.2.10), encoded by kb|g.236126.CDS.1258.
- Menaquinone 8 + S-Dihydroorotate -> Menaquinol 8 + Orotate in the cytoplasm. dihydroorotic acid (menaquinone-8) (EC 1.3.3.1), encoded by kb|g.236126.CDS.1816.

Subsystem: De Novo Pyrimidine Synthesis|YgfZ